A KEGG organism pathway
Organism: Paenibacillus sp. S02 (Prokaryotes > Bacteria > Bacilli > Paenibacillus)
Genes are placed on KEGG's reference pathway by orthology. The organism may not use every step.
Only part of this genome's gene assignments is listed here.

## Reaction sequence 1
Step 1: L-Glutamate => L-Glutamyl 5-phosphate. ATP + L-Glutamate <=> ADP + L-Glutamyl 5-phosphate (R00239, EC 2.7.2.11). Catalysed by glutamate 5-kinase: proB (KAI36_03040).
Step 2: L-Glutamyl 5-phosphate => L-Glutamate 5-semialdehyde. L-Glutamate 5-semialdehyde + Orthophosphate + NADP+ <=> L-Glutamyl 5-phosphate + NADPH + H+ (R03313, EC 1.2.1.41). Catalysed by glutamate-5-semialdehyde dehydrogenase: proA (KAI36_03041).
Step 3: L-Glutamate 5-semialdehyde <=> (S)-1-Pyrroline-5-carboxylate. L-Glutamate 5-semialdehyde <=> (S)-1-Pyrroline-5-carboxylate + H2O (R03314). Non-enzymatic.
Step 4: (S)-1-Pyrroline-5-carboxylate <=> L-Proline. L-Proline + NADP+ <=> (S)-1-Pyrroline-5-carboxylate + NADPH + H+ (R01251, EC 1.5.1.2). Catalysed by pyrroline-5-carboxylate reductase: proC_1 (KAI36_03042).

## Reaction sequence 2 (genes listed for only part of it)
Step 1: L-Arginine => Agmatine. L-Arginine <=> Agmatine + CO2 (R00566, EC 4.1.1.19). Catalysed by arginine decarboxylase: speA_2 (KAI36_03315).
Step 2: Agmatine => Putrescine. Reaction R01157.
Step 3: New starting compound: S-Adenosyl-L-methionine => S-Adenosylmethioninamine. S-Adenosyl-L-methionine + H+ <=> S-Adenosylmethioninamine + CO2 (R00178, EC 4.1.1.50). Catalysed by S-adenosylmethionine decarboxylase: speD (KAI36_01405), speH (KAI36_04112).
Step 4: S-Adenosylmethioninamine + Putrescine => Spermidine. Reaction R01920.

## Further reactions
  N4-Acetylaminobutanal => 4-Acetamidobutanoate. N4-Acetylaminobutanal + NAD+ + H2O <=> 4-Acetamidobutanoate + NADH + H+ (R05050, EC 1.2.1.3). Catalysed by aldehyde dehydrogenase (NAD+): betB (KAI36_00079).
  (S)-1-Pyrroline-5-carboxylate <=> L-Proline. L-Proline + NAD+ <=> (S)-1-Pyrroline-5-carboxylate + NADH + H+ (R01248, EC 1.5.1.2). Catalysed by pyrroline-5-carboxylate reductase: proC_1.
  N(omega)-Hydroxyarginine => Nitric oxide. 2 N(omega)-Hydroxyarginine + Reduced flavodoxin + 2 Oxygen <=> 2 L-Citrulline + 2 Nitric oxide + Oxidized flavodoxin + 2 H2O (R11713, EC 1.14.14.47). Catalysed by nitric-oxide synthase, bacterial: nos (KAI36_05051).
  4-Guanidinobutanamide => 4-Guanidinobutanoate. 4-Guanidinobutanamide + H2O <=> 4-Guanidinobutanoate + Ammonia (R03180, EC 3.5.1.4). Catalysed by amidase: qrsL1 (KAI36_02704).
  L-Arginine => N(omega)-Hydroxyarginine. 2 L-Arginine + 2 Reduced flavodoxin + 2 Oxygen <=> 2 N(omega)-Hydroxyarginine + 2 Oxidized flavodoxin + 2 H2O (R11712, EC 1.14.14.47). Catalysed by nitric-oxide synthase, bacterial: nos.
  Agmatine => N-Carbamoylputrescine. Agmatine + H2O <=> N-Carbamoylputrescine + Ammonia (R01416, EC 3.5.3.12). Catalysed by agmatine deiminase: aguA_1 (KAI36_02383).
  4-Aminobutyraldehyde => 4-Aminobutanoate. 4-Aminobutyraldehyde + NADP+ + H2O <=> 4-Aminobutanoate + NADPH + H+ (R01986, EC 1.2.1.3). Catalysed by aldehyde dehydrogenase (NAD+): betB.
  4-Aminobutyraldehyde => 4-Aminobutanoate. 4-Aminobutyraldehyde + NAD+ + H2O <=> 4-Aminobutanoate + NADH + H+ (R02549, EC 1.2.1.3). Catalysed by aldehyde dehydrogenase (NAD+): betB.
  L-1-Pyrroline-3-hydroxy-5-carboxylate => Hydroxyproline. Hydroxyproline + NAD+ <=> L-1-Pyrroline-3-hydroxy-5-carboxylate + NADH + H+ (R03291, EC 1.5.1.2). Catalysed by pyrroline-5-carboxylate reductase: proC_1.
  L-1-Pyrroline-3-hydroxy-5-carboxylate => Hydroxyproline. Hydroxyproline + NADP+ <=> L-1-Pyrroline-3-hydroxy-5-carboxylate + NADPH + H+ (R03293, EC 1.5.1.2). Catalysed by pyrroline-5-carboxylate reductase: proC_1.

Name of this pathway: Arginine and proline metabolism - Paenibacillus sp. S02
KEGG pathway pasz00330
Class: Metabolism > Amino acid metabolism

## Modules complete in this genome
  Proline biosynthesis, glutamate => proline (M00015)
